One subsystem of AGORA2 Clostridioides difficile CD37, a genome-scale metabolic model of Clostridioides difficile CD37, version 2.01: 17 reactions and 16 genes.

1. 2-oxoglutarate synthase (irreversible)
   Carbon dioxide + Reduced ferredoxin + Succinyl-CoA => 2-Oxoglutarate + Coenzyme A + Oxidized ferredoxin + proton  (cytosol)
   Genes: (MUI_RS0110610 or MUI_RS0105970 or MUI_RS0112240) or (MUI_RS0110620 or MUI_RS0112250 or MUI_RS0105980) or (MUI_RS0105975 or MUI_RS0110615 or MUI_RS0112245) or MUI_RS0112235

2. 2-oxoglutarate dehydrogenase, EC 1.2.4.2
   2-Oxoglutarate + proton + Thiamine diphosphate => 3-Carboxy-1-hydroxypropyl-ThPP + Carbon dioxide  (cytosol)
   Genes: 1125976.4.3072_13.peg

3. 3-Carboxy-1-hydroxypropyl-ThPP:lipoamide, EC 1.2.4.2
   3-Carboxy-1-hydroxypropyl-ThPP + lipoamide <=> S-Succinyldihydrolipoamide + Thiamine diphosphate  (cytosol)
   Genes: 1125976.4.3072_13.peg

4. succinate dehyrdogenase, EC 1.3.99.1
   Flavin adenine dinucleotide reduced + Ubiquinone-8 <=> Flavin adenine dinucleotide oxidized + Ubiquinol-8  (cytosol)

5. succinyl-CoA:enzyme N6-(dihydrolipoyl)lysine S-succinyltransferase, irreversible
   dihydrolipoamide + Succinyl-CoA => S-Succinyldihydrolipoamide + Coenzyme A  (cytosol)
   Genes: 1125976.4.3072_13.peg

6. aconitase (half-reaction A, Citrate hydro-lyase), EC 4.2.1.3
   Citrate <=> cis-Aconitate + Water  (cytosol)
   Genes: unknown gene and (KNZ77_RS04495 [WP_004454235.1] or MUI_RS0104775)

7. aconitase (half-reaction B, Isocitrate hydro-lyase), EC 4.2.1.3
   cis-Aconitate + Water <=> Isocitrate  (cytosol)
   Genes: unknown gene and (MUI_RS0104775 or KNZ77_RS04495 [WP_004454235.1])

8. isocitrate dehydrogenase NAD irreversible
   Isocitrate + Nicotinamide adenine dinucleotide => 2-Oxoglutarate + Carbon dioxide + Nicotinamide adenine dinucleotide - reduced  (cytosol)
   Genes: 1125976.4.929_8.peg

9. Isocitrate Dehydrogenase (NADP), EC 1.1.1.42
   Isocitrate + Nicotinamide adenine dinucleotide phosphate => 2-Oxoglutarate + Carbon dioxide + Nicotinamide adenine dinucleotide phosphate - reduced  (cytosol)

10. citrate synthase, EC 2.3.3.1, 2.3.3.16, 2.3.3.3
   Acetyl-CoA + Water + Oxaloacetate => Citrate + Coenzyme A + proton  (cytosol)

11. fumarate reductase, EC 1.3.99.1
   Fumarate + Menaquinol 8 => Menaquinone 8 + Succinate  (cytosol)

12. succinate dehydrogenase, EC 1.3.5.2
   Flavin adenine dinucleotide oxidized + Succinate <=> Flavin adenine dinucleotide reduced + Fumarate  (cytosol)

13. fumarate reductase, EC 1.3.99.1
   Fumarate + Ubiquinol-8 => Ubiquinone-8 + Succinate  (cytosol)

14. succinate dehydrogenase (irreversible), EC 1.3.5.2
   Ubiquinone-8 + Succinate => Fumarate + Ubiquinol-8  (cytosol)

15. Fumarase, EC 4.2.1.2
   Fumarate + Water <=> L-malate  (cytosol)

16. Malate Dehydrogenase, EC 1.1.1.299, 1.1.1.37
   L-malate + Nicotinamide adenine dinucleotide <=> proton + Nicotinamide adenine dinucleotide - reduced + Oxaloacetate  (cytosol)

17. ITP oxaloacetate carboxy lyase adding ITP phosphoenolpyruvate forming, irreversible
   ITP(3-) + Oxaloacetate => Carbon dioxide + IDP(3-) + Phosphoenolpyruvate  (cytosol)
   Genes: coaBC [WP_004454901.1] or MUI_RS0115580

Genes: 1125976.4.3072_13.peg, KNZ77_RS04495, MUI_RS0104775, 1125976.4.929_8.peg, coaBC, MUI_RS0115580, MUI_RS0110610, MUI_RS0105970, MUI_RS0112240, MUI_RS0110620, MUI_RS0112250, MUI_RS0105980, MUI_RS0105975, MUI_RS0110615, MUI_RS0112245, MUI_RS0112235

Subsystem: Citric acid cycle